One subsystem of KBase model GCF_000230275.1, a genome-scale metabolic model of Acidaminococcus intestini RyC-MR95: 34 reactions and 29 genes.
The model file names no subsystems; reactions are grouped by the subsystem or pathway that their identifiers have in BiGG, VMH, KEGG or MetaCyc, so a group may be only a fragment of its pathway.

reaction | equation | compartment | EC | gene rule | PMID
ATP:CMP phosphotransferase | ATP + CMP + H+ ⇌ ADP + CDP | cytosol | 2.7.4.14, 2.7.4.25 | ACIN_RS05580 | -
2'-Deoxycytidine diphosphate:oxidized-thioredoxin 2'-oxidoreductase | CDP + trdrd → H2O + dCDP + trdox | cytosol | 1.17.4.1 | ACIN_RS09985 or ACIN_RS09990 | -
ATP:dCMP phosphotransferase | ATP + H+ + dCMP ⇌ ADP + dCDP | cytosol | 2.7.4.14, 2.7.4.25 | ACIN_RS05580 | -
NADPH:oxidized-thioredoxin oxidoreductase | NADPH + H+ + trdox ⇌ NADP + trdrd | cytosol | 1.6.4.5, 1.8.1.9 | ACIN_RS00230 and ACIN_RS11525 | -
2'-Deoxyuridine 5'-triphosphate:oxydized-thioredoxin 2'-oxidoreductase | CTP + trdrd → H2O + dCTP + trdox | cytosol | 1.17.4.2 | ACIN_RS01530 | -
2'-Deoxyuridine 5'-triphosphate:oxydized-thioredoxin 2'-oxidoreductase | UTP + trdrd → H2O + dUTP + trdox | cytosol | 1.17.4.2 | ACIN_RS01530 | -
dUTP nucleotidohydrolase | H2O + dUTP → PPi + 2 H+ + dUMP | cytosol | 3.6.1.19, 3.6.1.23 | ACIN_RS08925 and ACIN_RS05365 | -
5,10-methylenetetrahydrofolate,NADPH:dUMP C-methyltransferase | 5-10-Methylenetetrahydrofolate + dUMP + FADH2 → FAD + H+ + Tetrahydrofolate + dTMP | cytosol | 2.1.1.148 | - | -
ATP:dTMP phosphotransferase | ATP + H+ + dTMP ⇌ ADP + dTDP | cytosol | 2.7.4.12, 2.7.4.13, 2.7.4.9 | ACIN_RS04910 | -
2'-Deoxyuridine 5'-diphosphate:oxidized-thioredoxin 2'-oxidoreductase | UDP + trdrd → H2O + dUDP + trdox | cytosol | 1.17.4.1 | ACIN_RS09985 or ACIN_RS09990 | -
N-Carbamoyl-beta-alanine amidohydrolase | H2O + 2 H+ + 3-Ureidopropanoate → CO2 + NH3 + beta-Alanine | cytosol | 3.5.1.6 | ACIN_RS03370 | -
dCMP aminohydrolase | H2O + H+ + dCMP → NH3 + dUMP | cytosol | 3.5.4.12 | ACIN_RS02640 | -
Orotidine-5'-phosphate:diphosphate phospho-alpha-D-ribosyl-transferase | PRPP + Orotate → PPi + H+ + Orotidylic acid | cytosol | 2.4.2.10 | ACIN_RS04895 | -
orotidine-5'-phosphate carboxy-lyase (UMP-forming) | H+ + Orotidylic acid → CO2 + UMP | cytosol | 4.1.1.23 | ACIN_RS04890 | -
GTP:uridine 5'-phosphotransferase | GTP + Uridine ⇌ GDP + H+ + UMP | cytosol | 2.7.1.48 | ACIN_RS01975 | -
ATP:uridine 5'-phosphotransferase | ATP + Uridine ⇌ ADP + H+ + UMP | cytosol | 2.7.1.48 | ACIN_RS01975 | -
ITP:uridine 5'-phosphotransferase | ITP + Uridine ⇌ H+ + IDP + UMP | cytosol | 2.7.1.48 | ACIN_RS01975 | -
ITP:cytidine 5'-phosphotransferase | ITP + Cytidine ⇌ CMP + H+ + IDP | cytosol | 2.7.1.48 | ACIN_RS05580 | -
ATP:UMP phosphotransferase | ATP + H+ + UMP → ADP + UDP | cytosol | 2.7.4.14, 2.7.4.22, 2.7.4.4 | - | -
(S)-Dihydroorotate amidohydrolase | H2O + S-Dihydroorotate ⇌ H+ + N-Carbamoyl-L-aspartate | cytosol | 3.5.2.3 | ACIN_RS04865 and ACIN_RS04995 | -
GTP:cytidine 5'-phosphotransferase | GTP + Cytidine ⇌ GDP + CMP + H+ | cytosol | 2.7.1.-, 2.7.1.48 | ACIN_RS01975 | -
UTP:L-glutamine amido-ligase (ADP-forming) | H2O + ATP + L-Glutamine + UTP → ADP + Phosphate + L-Glutamate + CTP + 2 H+ | cytosol | 6.3.4.2 | ACIN_RS03700 | -
UTP:ammonia ligase(ADP-forming) | ATP + NH3 + UTP ⇌ ADP + Phosphate + CTP + 2 H+ | cytosol | 6.3.4.2 | ACIN_RS03700 | -
hydrogen-carbonate:L-glutamine amido-ligase (ADP-forming, carbamate-phosphorylating) | H2O + 2 ATP + L-Glutamine + H2CO3 → 2 ADP + Phosphate + L-Glutamate + 2 H+ + Carbamoylphosphate | cytosol | 6.3.5.5 | ACIN_RS04875 and ACIN_RS04870 | -
Carbamoyl-phosphate:L-aspartate carbamoyltransferase | L-Aspartate + Carbamoylphosphate → Phosphate + H+ + N-Carbamoyl-L-aspartate | cytosol | 2.1.3.2 | ACIN_RS04860 | -
ATP:cytidine 5'-phosphotransferase | ATP + Cytidine ⇌ ADP + CMP + H+ | cytosol | 2.7.1.-, 2.7.1.213, 2.7.1.48 | ACIN_RS01975 | -
UTP:cytidine 5'-phosphotransferase | UTP + Cytidine ⇌ UDP + CMP + H+ | cytosol | 2.7.1.48 | ACIN_RS01975 | -
Deoxycytidine aminohydrolase | H2O + H+ + Deoxycytidine → NH3 + Deoxyuridine | cytosol | 3.5.4.14, 3.5.4.5 | ACIN_RS02450 | -
deoxyuridine:orthophosphate 2-deoxy-D-ribosyltransferase | Phosphate + Deoxyuridine ⇌ Uracil + deoxyribose-1-phosphate | cytosol | 2.4.2.1, 2.4.2.23, 2.4.2.3 | ACIN_RS11020 | -
uracil hydro-lyase (adding D-ribose 5-phosphate;pseudouridine-5'-phosphate-forming) | Uracil + ribose-5-phosphate → H2O + Pseudouridine 5'-phosphate | cytosol | 3.2.-.-, 4.2.1.70 | (ACIN_RS07645 and ACIN_RS02065) or (ACIN_RS03090 and ACIN_RS05355) | -
UMP:diphosphate phospho-alpha-D-ribosyltransferase | Uracil + PRPP → PPi + H+ + UMP | cytosol | 2.4.2.9 | ACIN_RS03095 and ACIN_RS02635 | -
Uridine:phosphate alpha-D-ribosyltransferase | Phosphate + Uridine ⇌ Uracil + Ribose 1-phosphate | cytosol | 2.4.2.2, 2.4.2.3 | ACIN_RS01760 | -
Cytidine aminohydrolase | H2O + H+ + Cytidine → NH3 + Uridine | cytosol | 3.5.4.5 | ACIN_RS02450 | -
3-Ureidoisobutyrate amidohydrolase | H2O + 2 H+ + 3-Ureidoisobutyrate → CO2 + NH3 + 3-Aminoisobutanoate | cytosol | 3.5.1.6 | ACIN_RS03370 | -

Genes: ACIN_RS05580, ACIN_RS03370, ACIN_RS01530, ACIN_RS04890, ACIN_RS02640, ACIN_RS04895, ACIN_RS04865, ACIN_RS04995, ACIN_RS01975, ACIN_RS07645, ACIN_RS02065, ACIN_RS03090, ACIN_RS05355, ACIN_RS03095, ACIN_RS02635, ACIN_RS03700, ACIN_RS04860, ACIN_RS04875, ACIN_RS04870, ACIN_RS01760, ACIN_RS02450, ACIN_RS09985, ACIN_RS09990, ACIN_RS11020, ACIN_RS08925, ACIN_RS05365, ACIN_RS04910, ACIN_RS00230, ACIN_RS11525

Subsystem: Pyrimidine metabolism